iJL208 with inactive CHTNDAe (jclachance/iJL208): Cofactor and Prosthetic Group Biosynthesis
Organism: an organism or community that the file does not name
16 reactions and 14 genes.

1. dihydrofolate synthase, EC 6.3.2.12, 6.3.2.17
   ATP + Dihydropteroate + L-Glutamate → ADP + 7,8-Dihydrofolate + H+ + Phosphate  (cytosol)
   Genes: Mfl060 Closed in the default model.

2. dihydrofolate reductase, EC 1.5.1.3
   7,8-Dihydrofolate + H+ + NADPH ⇌ NADP+ + 5,6,7,8-Tetrahydrofolate  (cytosol)
   Genes: Mfl383

3. Lipoate-ATP adenylate transferase, EC 2.7.7.63, 6.3.1.20
   ATP + Lipoate → lipoyl-AMP + Diphosphate  (cytosol)
   Genes: lplA

4. Lipoyl-adenylate protein ligase
   lipoyl-AMP → AMP + lipoate (protein bound)  (cytosol)
   Genes: lplA

5. methionine adenosyltransferase, EC 2.5.1.6
   ATP + H2O + L-Methionine → S-Adenosyl-L-methionine + Phosphate + Diphosphate  (cytosol)
   Genes: Mfl240

6. NAD kinase, EC 2.7.1.23
   ATP + NAD+ → ADP + H+ + NADP+  (cytosol)
   Genes: ppnK

7. nicotinamidase, EC 3.5.1.19
   H2O + Nicotinamide → Nicotinate + Ammonium  (cytosol)
   Genes: Mfl340

8. Nicotinate phosphoribosyltransferase, EC 2.4.2.11
   H+ + Nicotinate + 5-Phospho-alpha-D-ribose 1-diphosphate → Nicotinate D-ribonucleotide + Diphosphate  (cytosol)
   Genes: pncB

9. nicotinate-nucleotide adenylyltransferase, EC 2.7.7.1, 2.7.7.18
   ATP + H+ + Nicotinate D-ribonucleotide ⇌ Deamino-NAD+ + Diphosphate  (cytosol)
   Genes: nadD

10. NAD synthase (nh3), EC 6.3.1.5, 6.3.5.1
   ATP + Deamino-NAD+ + Ammonium → AMP + H+ + NAD+ + Diphosphate  (cytosol)
   Genes: outB

11. guanosine-3',5'-bis(diphosphate) 3'-diphosphatase, EC 3.1.7.2
   H2O + Guanosine 3',5'-bis(diphosphate) → GDP + Diphosphate  (cytosol)
   Genes: Mfl278 Closed in the default model.

12. Pantetheine-phosphate adenylyltransferase, EC 2.7.7.3
   ATP + H+ + Pantetheine 4'-phosphate ⇌ Dephospho-CoA + Diphosphate  (cytosol)

13. dephospho-CoA kinase, EC 2.7.1.24
   ATP + Dephospho-CoA → ADP + CoA + H+  (cytosol)
   Genes: Mfl281

14. riboflavin kinase, EC 2.7.1.26
   ATP + Riboflavin → ADP + FMN + H+  (cytosol)
   Genes: Mfl283 and yaaC

15. FMN adenylyltransferase, EC 2.7.7.2
   ATP + FMN + H+ → FAD + Diphosphate  (cytosol)
   Genes: Mfl283 and yaaC

16. thiamine diphosphokinase, EC 2.7.6.2
   ATP + Thiamin → AMP + H+ + Thiamine diphosphate  (cytosol)
   Genes: Mfl224

Genes: Mfl383, Mfl060, Mfl281, Mfl283, yaaC, lplA, Mfl240, ppnK, outB, pncB, Mfl340, nadD, Mfl278, Mfl224